Phenylobacterium-zucineum (paromita98/RECONSTRUCTION-OF-GENOME-SCALE-METABOLIC-MODEL): lupulone and humulone biosynthesis
Organism: Phenylobacterium zucineum
3 reactions and 2 genes.

1. Acetate:CoA ligase (AMP-forming) (rxn00175_c0), EC 6.2.1.1
   ATP + CoA + Acetate → H+ + AMP + PPi + Acetyl-CoA  (cytosol)
   Genes: NC_011144_1_3239391_3241313 or NC_011144_1_3860607_3862535

2. ATP:acetate adenylyltransferase (rxn00226_c0), EC 6.2.1.1
   ATP + Acetate → PPi + Acetyl adenylate  (cytosol)
   Genes: NC_011144_1_3239391_3241313 or NC_011144_1_3860607_3862535

3. acetyl adenylate:CoA acetyltransferase (rxn00176_c0), EC 6.2.1.1
   CoA + Acetyl adenylate → H+ + AMP + Acetyl-CoA  (cytosol)
   Genes: NC_011144_1_3239391_3241313 or NC_011144_1_3860607_3862535